Alcanivorax-pacificus (paromita98/RECONSTRUCTION-OF-GENOME-SCALE-METABOLIC-MODEL): mono-trans, poly-cis decaprenyl phosphate biosynthesis
Organism: Isoalcanivorax pacificus
5 reactions and 1 gene.

1. Isopentenyl-diphosphate delta3-delta2-isomerase (rxn00830_c0), EC 5.3.3.2
   Isopentenyldiphosphate <-> DMAPP  (cytosol)

2. Dimethylallyl-diphosphate:isopentenyl-diphosphate (rxn01213_c0), EC 2.5.1.1
   Isopentenyldiphosphate + DMAPP <-> PPi + H+ + Geranyldiphosphate  (cytosol)

3. Z-farnesyl diphosphate synthase (rxn14126_c0), EC 2.5.1.68
   H+ + Isopentenyldiphosphate + Geranyldiphosphate -> PPi + (2Z,6E)-Farnesyl diphosphate  (cytosol)

4. (2Z,6E)-farnesyl-diphosphate:isopentenyl-diphosphate farnesylcistransferase (adding 7 isopentenyl units) (rxn16106_c0), EC 2.5.1.86
   7 Isopentenyldiphosphate + (2Z,6E)-Farnesyl diphosphate -> 7 PPi + 9 H+ + (2Z,6Z,10Z,14Z,18Z,22Z,26Z,30Z,34E)-Decaprenyl diphosphate  (cytosol)
   Genes: NZ_CP004387_1_2744654_2743947

5. Isopentenyl phosphate isomerase (rxn13773_c0), EC 5.3.3.2
   Isopentenyl phosphate <-> DMAP  (cytosol)